Propanoate metabolism in Yarrowia lipolytica
Subsystem of Genome-scale model of Yarrowia lipolytica W29 (yhong075-sketch/iyali26_gem), a genome-scale metabolic model of Yarrowia lipolytica. It holds 11 reactions and 10 genes.

1. 2-methylcitrate synthase, EC 2.3.3.5, 2.3.3.16
   H2O + oxaloacetate + propionyl-CoA + H+_p+1 => CoA + 2-methylcitrate  (mitochondria)
   Genes: COBRAProtein34 or COBRAProtein35
   Rhea 57492, 57493; MetaNetX MNXR189719

2. aconitase, EC 4.2.1.79
   2-methylcitrate + 3 H+_p+1 <=> (2S,3R)-3-hydroxybutane-1,2,3-tricarboxylic acid  (mitochondria)
   Genes: COBRAProtein97
   Rhea 10228, 10229; KEGG R01325; MetaNetX MNXR154367

3. methylisocitrate lyase, EC 4.1.3.30, 4.1.3.1
   (2S,3R)-3-hydroxybutane-1,2,3-tricarboxylic acid => pyruvate + succinate  (mitochondria)
   Genes: COBRAProtein452 or COBRAProtein453
   Rhea 16809, 16810; KEGG R00409; MetaNetX MNXR145548

4. Propanoate:CoA ligase (AMP-forming), EC 6.2.1.1
   CoA + ATP + Propanoate <=> AMP + diphosphate + propionyl-CoA  (cytoplasm)
   Genes: YALI1_F08845g
   Rhea 20373, 20374; KEGG R00925; MetaNetX MNXR190519

5. (S)-Methylmalonate semialdehyde:NAD+ oxidoreductase (CoA-propanoylating), EC 1.2.1.27
   CoA + NAD + (S)-Methylmalonate semialdehyde <=> CO2 + NADH + Propanoyl-CoA  (cytoplasm)
   Genes: YALI1_C02550g
   Rhea 31047, 31048; KEGG R00935; MetaNetX MNXR101667

6. propanoyl-CoA:electron-transfer flavoprotein 2,3-oxidoreductase, EC 1.3.8.1, 1.3.99.3
   FAD + Propanoyl-CoA <=> FADH2 + Propenoyl-coA  (cytoplasm)
   KEGG R04432; MetaNetX MNXR108886

7. 3-Hydroxypropionyl-CoA hydro-lyase, EC 4.2.1.17
   3-hydroxypropionyl-coA <=> H2O + Propenoyl-coA  (cytoplasm)
   Genes: YALI1_B14044g
   Rhea 26518, 26519; KEGG R03045; MetaNetX MNXR188239

8. beta-alanine:2-oxoglutarate aminotransferase, EC 2.6.1.19
   2-oxoglutarate + beta-alanine <=> L-glutamate + 3-Oxopropanoate + H+_p+1  (cytoplasm)
   Genes: YALI1_E21915g
   Rhea 30699, 30700; KEGG R00908; MetaNetX MNXR95862

9. 3-Oxopropanoate:NAD+ oxidoreductase (decarboxylating, CoA-acetylating), EC 1.2.1.27
   CoA + NAD + 3-Oxopropanoate + H+_p+1 => acetyl-CoA + CO2 + NADH  (cytoplasm)
   Genes: YALI1_C02550g
   MetaNetX MNXR101668

10. 3-Oxopropanoate:NADP+ oxidoreductase (CoA-malonylating), EC 1.2.1.27
   NADP(+)_C21H28N7O17P3 + CoA + 3-Oxopropanoate <=> NADPH + malonyl-CoA  (cytoplasm)
   Genes: YALI1_C02550g
   Rhea 26446, 26447; KEGG R00740; MetaNetX MNXR106663

11. No name, EC 3.1.2.4
   H2O + 3-hydroxypropionyl-coA <=> CoA + 3-hydroxypropanoate  (cytoplasm)
   Genes: YALI1_D07981g